The Consensus Genome-Scale Metabolic Model of Yeast (hongzhonglu/digital_cell_course): tRNA metabolism
Organism: Saccharomyces cerevisiae S288C
26 reactions and 27 genes.

1. alanyl-tRNA synthetase (r_0157), EC 6.1.1.7
   ATP + L-alanine + tRNA(Ala) => Ala-tRNA(Ala) + AMP + diphosphate  (cytoplasm)
   Genes: ALA1
   Evidence: PMID 7761427
   KEGG R03038; MetaNetX MNXR107903

2. arginyl-tRNA synthetase (r_0209), EC 6.1.1.19
   ATP + L-arginine + tRNA(Arg) => AMP + Arg-tRNA(Arg) + diphosphate  (cytoplasm)
   Genes: YDR341C
   KEGG R03646; MetaNetX MNXR95950

3. arginyl-tRNA synthetase (r_0210), EC 6.1.1.19
   ATP + L-arginine + tRNA(Arg) => AMP + Arg-tRNA(Arg) + diphosphate  (mitochondrion)
   Genes: MSR1
   KEGG R03646; MetaNetX MNXR95950

4. Asparaginyl-tRNA synthetase (r_0212), EC 6.1.1.22
   ATP + L-asparagine + tRNA(Asn) => AMP + Asn-tRNA(Asn) + diphosphate  (cytoplasm)
   Genes: DED81
   Evidence: PMID 9605503
   KEGG R03648; MetaNetX MNXR96064

5. Aspartyl-tRNA synthetase (r_0220), EC 6.1.1.12
   ATP + L-aspartate + tRNA(Asp) => AMP + Asp-tRNA(Asp) + diphosphate  (cytoplasm)
   Genes: DPS1
   Evidence: PMID 3902099
   KEGG R05577; MetaNetX MNXR96101

6. cysteinyl-tRNA synthetase (r_0313), EC 6.1.1.16
   ATP + L-cysteine + tRNA(Cys) => AMP + Cys-tRNA(Cys) + diphosphate  (cytoplasm)
   Genes: CRS1
   Evidence: PMID 9523015
   KEGG R03650; MetaNetX MNXR97018

7. glutaminyl-tRNA synthetase (r_0478), EC 6.1.1.18
   ATP + L-glutamine + tRNA(Gln) => AMP + diphosphate + Gln-tRNA(Gln)  (cytoplasm)
   Genes: GLN4
   Evidence: PMID 2991203
   KEGG R03652; MetaNetX MNXR100257

8. glutamyl-tRNA synthetase (r_0479), EC 6.1.1.17
   ATP + L-glutamate + tRNA(Glu) => AMP + diphosphate + Glu-tRNA(Glu)  (cytoplasm)
   Genes: GUS1
   KEGG R05578; MetaNetX MNXR100295

9. glycyl-tRNA synthetase (r_0512), EC 6.1.1.14
   ATP + L-glycine + tRNA(Gly) => AMP + diphosphate + Gly-tRNA(Gly)  (cytoplasm)
   Genes: GRS1 or GRS2
   Evidence: PMID 10874035
   KEGG R03654; MetaNetX MNXR100365

10. histidyl-tRNA synthetase (r_0539), EC 6.1.1.21
   ATP + L-histidine + tRNA(His) => AMP + diphosphate + His-tRNA(His)  (cytoplasm)
   Genes: HTS1
   Evidence: PMID 1459448
   KEGG R03655; MetaNetX MNXR100643

11. histidyl-tRNA synthetase (r_0540), EC 6.1.1.21
   ATP + L-histidine + tRNA(His) => AMP + diphosphate + His-tRNA(His)  (mitochondrion)
   Genes: HTS1
   Evidence: PMID 1459448
   KEGG R03655; MetaNetX MNXR100643

12. isoleucyl-tRNA synthetase (r_0665), EC 6.1.1.5
   ATP + L-isoleucine + tRNA(Ile) => AMP + diphosphate + Ile-tRNA(Ile)  (cytoplasm)
   Genes: ILS1
   Evidence: PMID 7619074
   KEGG R03656; MetaNetX MNXR100820

13. leucyl-tRNA synthetase (r_0701), EC 6.1.1.4
   ATP + L-leucine + tRNA(Leu) => AMP + diphosphate + Leu-tRNA(Leu)  (cytoplasm)
   Genes: CDC60
   Evidence: PMID 9742237
   KEGG R03657; MetaNetX MNXR101053

14. lysyl-tRNA synthetase (r_0711), EC 6.1.1.6
   ATP + L-lysine + tRNA(Lys) => AMP + diphosphate + Lys-tRNA(Lys)  (cytoplasm)
   Genes: KRS1
   Evidence: PMID 2903861
   KEGG R03658; MetaNetX MNXR101264

15. lysyl-tRNA synthetase (r_0712), EC 6.1.1.6
   ATP + L-lysine + tRNA(Lys) => AMP + diphosphate + Lys-tRNA(Lys)  (mitochondrion)
   Genes: MSK1
   Evidence: PMID 2016746
   KEGG R03658; MetaNetX MNXR101264

16. methionyl-tRNA synthetase (r_0729), EC 6.1.1.10
   ATP + L-methionine + tRNA(Met) => AMP + diphosphate + Met-tRNA(Met)  (cytoplasm)
   Genes: MES1
   Evidence: PMID 6304034
   KEGG R03659; MetaNetX MNXR101488

17. phenylalanyl-tRNA synthetase (r_0852), EC 6.1.1.20
   ATP + L-phenylalanine + tRNA(Phe) => AMP + diphosphate + Phe-tRNA(Phe)  (cytoplasm)
   Genes: FRS2 and FRS1
   Evidence: PMID 3049607
   KEGG R03660; MetaNetX MNXR102634

18. prolyl-tRNA synthetase (r_0941), EC 6.1.1.15
   ATP + L-proline + tRNA(Pro) => AMP + diphosphate + Pro-tRNA(Pro)  (cytoplasm)
   Genes: YHR020W
   KEGG R03661; MetaNetX MNXR103208
   Note: model.S(601,719) curated (PR #222)

19. seryl-tRNA synthetase (r_0995), EC 6.1.1.11
   ATP + L-serine + tRNA(Ser) => AMP + diphosphate + Ser-tRNA(Ser)  (cytoplasm)
   Genes: SES1 or DIA4
   Evidence: PMID 3031581
   KEGG R03662; MetaNetX MNXR104350

20. threonyl-tRNA synthetase (r_1042), EC 6.1.1.3
   ATP + L-threonine + tRNA(Thr) => AMP + diphosphate + Thr-tRNA(Thr)  (cytoplasm)
   Genes: THS1
   Evidence: PMID 2995918
   KEGG R03663; MetaNetX MNXR104848

21. tryptophanyl-tRNA synthetase (r_1057), EC 6.1.1.2
   ATP + L-tryptophan + tRNA(Trp) => AMP + diphosphate + Trp-tRNA(Trp)  (cytoplasm)
   Genes: WRS1
   Evidence: PMID 9046085
   KEGG R03664; MetaNetX MNXR104948

22. tryptophanyl-tRNA synthetase (r_1058), EC 6.1.1.2
   ATP + L-tryptophan + tRNA(Trp) => AMP + diphosphate + Trp-tRNA(Trp)  (mitochondrion)
   Genes: MSW1
   Evidence: PMID 2999114
   KEGG R03664; MetaNetX MNXR104948

23. tyrosyl-tRNA synthetase (r_1066), EC 6.1.1.1
   ATP + L-tyrosine + tRNA(Tyr) => AMP + diphosphate + Tyr-tRNA(Tyr)  (cytoplasm)
   Genes: TYS1
   Evidence: PMID 8509419
   KEGG R02918; MetaNetX MNXR105001

24. valyl-tRNA synthetase (r_1089), EC 6.1.1.9
   ATP + L-valine + tRNA(Val) => AMP + diphosphate + Val-tRNA(Val)  (cytoplasm)
   Genes: VAS1
   Evidence: PMID 3294828
   KEGG R03665; MetaNetX MNXR105186

25. valyl-tRNA synthetase (r_1090), EC 6.1.1.9
   ATP + L-valine + tRNA(Val) => AMP + diphosphate + Val-tRNA(Val)  (mitochondrion)
   Genes: VAS1
   Evidence: PMID 3294828
   KEGG R03665; MetaNetX MNXR105186

26. Glutamyl-tRNA(Gln) amidotransferase subunit B, mitochondrial (Glu-AdT subunit B) (EC 6.3.5.-) (Cytochrome c oxidase assembly factor PET112) (r_4155)
   ATP + H2O + L-glutamyl-tRNA(Gln) + L-glutamine => ADP + H+ + L-glutamate + phosphate + Gln-tRNA(Gln)  (mitochondrion)
   Genes: PET112
   Note: added after new annotation (PR #142) | model.S(606,3523) curated (PR #222)

Genes: ALA1, YDR341C, MSR1, DED81, DPS1, CRS1, GLN4, GUS1, GRS1, GRS2, HTS1, ILS1, CDC60, KRS1, MSK1, MES1, FRS2, FRS1, YHR020W, SES1, DIA4, THS1, WRS1, MSW1, TYS1, VAS1, PET112